Cardiolipin Biosynthesis CL(8:0/i-17:0/23:0/i-24:0) (SMP0451111)

Organism: Homo sapiens
Category: Metabolite Pathway / Metabolic

Summary:
Cardiolipin (CL) is an important component of the inner mitochondrial membrane where it constitutes about 20% of the total lipid composition. It is essential for the optimal function of numerous enzymes that are involved in mitochondrial energy metabolism (Wikipedia). Cardiolipin biosynthesis occurs mainly in the mitochondria, but there also exists an alternative synthesis route for CDP-diacylglycerol that takes place in the endoplasmic reticulum. This second route may supplement this pathway. All membrane-localized enzymes are coloured dark green in the image. First, dihydroxyacetone phosphate (or glycerone phosphate) from glycolysis is used by the cytosolic enzyme glycerol-3-phosphate dehydrogenase [NAD(+)] to synthesize sn-glycerol 3-phosphate. Second, the mitochondrial outer membrane enzyme glycerol-3-phosphate acyltransferase esterifies an acyl-group to the sn-1 position of sn-glycerol 3-phosphate to form 1-acyl-sn-glycerol 3-phosphate (lysophosphatidic acid or LPA). Third, the enzyme 1-acyl-sn-glycerol-3-phosphate acyltransferase converts LPA into phosphatidic acid (PA or 1,2-diacyl-sn-glycerol 3-phosphate) by esterifying an acyl-group to the sn-2 position of the glycerol backbone. PA is then transferred to the inner mitochondrial membrane to continue cardiolipin synthesis. Fourth, magnesium-dependent phosphatidate cytidylyltransferase catalyzes the conversion of PA into CDP-diacylglycerol. Fifth, CDP-diacylglycerol--glycerol-3-phosphate 3-phosphatidyltransferase synthesizes phosphatidylglycerophosphate (PGP). Sixth, phosphatidylglycerophosphatase and protein-tyrosine phosphatase dephosphorylates PGP to form phosphatidylglycerol (PG). Last, cardiolipin synthase catalyzes the synthesis of cardiolipin by transferring a phosphatidyl group from a second CDP-diacylglycerol to PG. It requires a divalent metal cation cofactor.

Proteins:
Glycerol-3-phosphate dehydrogenase [NAD(+)], cytoplasmic (GPD1, P21695); 1-Acyl-sn-glycerol-3-phosphate acyltransferase epsilon (AGPAT5, Q9NUQ2); Phosphatidate cytidylyltransferase 2 (CDS2, O95674); CDP-diacylglycerol--glycerol-3-phosphate 3-phosphatidyltransferase, mitochondrial (PGS1, Q32NB8); Phosphatidylglycerophosphatase and protein-tyrosine phosphatase 1 (PTPMT1, Q8WUK0); Cardiolipin synthase (CRLS1, Q9UJA2); Glycerol-3-phosphate acyltransferase

Genes in the diagram:
GPAM

Metabolites:
Coenzyme A; Cytidine monophosphate; Cytidine triphosphate; Dihydroxyacetone phosphate; Glycerol 3-phosphate; Hydrogen Ion; Isoheptadecanoyl-CoA; LysoPA(8:0/0:0); NAD; NADH; Octanoyl-CoA; PA(8:0/i-17:0); PG(16:0/16:0); Phosphate; Pyrophosphate; Water

Reactions among these elements:
1. Dihydroxyacetone phosphate + NADH => Glycerol 3-phosphate + NAD; catalyst: Glycerol-3-phosphate dehydrogenase [NAD(+)], cytoplasmic (GPD1)
2. Octanoyl-CoA + Glycerol 3-phosphate => Coenzyme A + LysoPA(8:0/0:0); catalyst: Glycerol-3-phosphate acyltransferase (GPAM)
3. LysoPA(8:0/0:0) + Isoheptadecanoyl-CoA => Coenzyme A + PA(8:0/i-17:0); catalyst: 1-Acyl-sn-glycerol-3-phosphate acyltransferase epsilon

References:
PMID 16678169, PMID 21173190, PMID 22409430, PMID 16460752, PMID 24549054, PMID 7772607, PMID 14702039, PMID 17974005